Pathway: Carbon fixation pathways in prokaryotes - Escherichia coli O150:H5 SE15 (commensal)
KEGG pathway ese00720
Organism: Escherichia coli O150:H5 SE15 (commensal) (Prokaryotes > Bacteria > Enterobacteria > Escherichia)
Genes are placed on KEGG's reference pathway by orthology. The organism may not use every step.
Class: Metabolism > Energy metabolism

Carbon fixation is an important pathway for autotrophs living in various environments. Plants and cyanobacteria fix CO2 as organic compounds using solar energy mainly by the reductive pentose phosphate cycle (also called Calvin cycle, Calvin-Benson cycle, or Calvin-Benson-Bassham cycle). There are, at least, five additional carbon fixation pathways known to exist in autotrophic bacteria and archaea, which differ in reducing compounds, energy source, and oxygen sensitivity of enzymes. (i) The reductive citric acid cycle (Arnon-Buchanan cycle) is found in microaerophiles and anaerobes, such as green sulfur bacteria. In one complete turn of this cycle, four molecules of CO2 are fixed by the enzymes that are sensitive to oxygen, resulting in the production of one molecule of oxaloacetate, which is itself an intermediate of the cycle. (ii) The reductive acetyl-CoA pathway (Wood-Ljungdahl pathway) is found in strictly anaerobic bacteria and archaea (Proteobacteria, Planctomycetes, Spirochaetes, and Euryarchaeota), some of which are methane-forming. A bifunctional enzyme, carbon monoxide dehydrogenase/acetyl-CoA synthase, catalyzes the reactions from CO2 to CO and from CO2 to a methyl group, and then to generate acetyl-CoA. (iii) The 3-hydroxypropionate bicycle is found in some green non-sulphur bacteria of the family Chloroflexaceae. In one complete turn of this bicycle, three molecules of bicarbonate are converted into one molecule of pyruvate. In addition, this bicycle provides the secondary benefit of useful intermediates for biosynthesis: acetyl-CoA, glyoxylate, and succinyl-CoA. (iv) The hydroxypropionate-hydroxybutyrate cycle is found in aerobic Crenarchaeota, Acidianus, Metallosphaera, and Sulfolobales. Some of the intermediates and the carboxylation reactions are the same as in the 3-hydroxypropionate bicycle. One complete turn of this cycle generates two molecules of acetyl-CoA, one of which is reutilized in the the cycle and the other is removed for cell material biosynthesis. (v) The dicarboxylate-hydroxybutyrate cycle was named after its intermediates: succinate (a kind of dicarboxylate) and hydroxybutyrate. This cycle has been found only in Ignicoccus hospitals, a strictly anaerobic hyperthermophilic archaea. Recent genome study suggests that this cycle may exist in Desulfurococcales (to which Ignicoccus belongs) and Thermoproteales (a taxon close to the origin of archaea). The first half of the cycle, from acetyl-CoA to succinate-CoA, corresponds to the reductive citric acid cycle and the latter half of the cycle, from succinate-CoA to two molecules of acetyl-CoA, corresponds to the hydroxypropionate-hydroxybutyrate cycle.

## Phosphate acetyltransferase-acetate kinase pathway, acetyl-CoA => acetate (module M00579, complete in this genome)
1. Acetyl-CoA <=> Acetyl phosphate. Acetyl-CoA + Orthophosphate <=> CoA + Acetyl phosphate (R00230, EC 2.3.1.8). Catalysed by phosphate acetyltransferase: ECSF_2174.
2. Acetyl phosphate <=> Acetate. ATP + Acetate <=> ADP + Acetyl phosphate (R00315, EC 2.7.2.1). Catalysed by acetate kinase: ECSF_2173.

## Reductive citrate cycle (Arnon-Buchanan cycle) (module M00173, partly present)
1. Acetyl-CoA => Pyruvate. 2 Reduced ferredoxin + Acetyl-CoA + CO2 + 2 H+ <=> 2 Oxidized ferredoxin + Pyruvate + CoA (R01196, EC 1.2.7.1). Catalysed by pyruvate-ferredoxin/flavodoxin oxidoreductase: ECSF_1330. Alternatively: Pyruvate + CoA + Oxidized flavodoxin <=> Acetyl-CoA + CO2 + Reduced flavodoxin (R10866, EC 1.2.8.1). Catalysed by pyruvate-ferredoxin/flavodoxin oxidoreductase: ECSF_1330.
2. Pyruvate => Phosphoenolpyruvate. ATP + Pyruvate + H2O <=> AMP + Phosphoenolpyruvate + Orthophosphate (R00199, EC 2.7.9.2). Catalysed by pyruvate, water dikinase: ECSF_1562.
3. Phosphoenolpyruvate => Oxaloacetate. Orthophosphate + Oxaloacetate <=> H2O + Phosphoenolpyruvate + CO2 (R00345, EC 4.1.1.31). Catalysed by phosphoenolpyruvate carboxylase: ECSF_3817.
4. Oxaloacetate => (S)-Malate. (S)-Malate + NAD+ <=> Oxaloacetate + NADH + H+ (R00342, EC 1.1.1.37). Catalysed by malate dehydrogenase: ECSF_3060.
5. (S)-Malate <=> Fumarate. (S)-Malate <=> Fumarate + H2O (R01082, EC 4.2.1.2). Catalysed by fumarate hydratase D: ECSF_1535; fumarate hydratase, class I: ECSF_1473, ECSF_4001; fumarate hydratase, class II: ECSF_1472; fumarate hydratase E: ECSF_2726.
6. Fumarate <=> Succinate. Quinone + Succinate <=> Hydroquinone + Fumarate (R02164, EC 1.3.5.1). Catalysed by succinate dehydrogenase flavoprotein subunit: ECSF_0656; succinate dehydrogenase iron-sulfur subunit: ECSF_0657; succinate dehydrogenase cytochrome b subunit: ECSF_0654; succinate dehydrogenase membrane anchor subunit: ECSF_0655; succinate dehydrogenase flavoprotein subunit: ECSF_4044; succinate dehydrogenase iron-sulfur subunit: ECSF_4043; succinate dehydrogenase subunit C: ECSF_4042; succinate dehydrogenase subunit D: ECSF_4041.
7. Succinate => Succinyl-CoA. ATP + Succinate + CoA <=> ADP + Orthophosphate + Succinyl-CoA (R00405, EC 6.2.1.5). Catalysed by succinyl-CoA synthetase alpha subunit: ECSF_3920, ECSF_0661; succinyl-CoA synthetase beta subunit: ECSF_3919, ECSF_0660.
8. Succinyl-CoA => 2-Oxoglutarate. Reaction R01197. No gene is listed for this step.
9. 2-Oxoglutarate => Isocitrate. Isocitrate + NADP+ <=> 2-Oxoglutarate + CO2 + NADPH + H+ (R00267, EC 1.1.1.42). Catalysed by isocitrate dehydrogenase: ECSF_1036.
10. Isocitrate => cis-Aconitate. Isocitrate <=> cis-Aconitate + H2O (R01900, EC 4.2.1.3). Catalysed by aconitate hydratase: ECSF_0697, ECSF_1258; aconitate hydratase 2 / 2-methylisocitrate dehydratase: ECSF_0131.
11. cis-Aconitate => Citrate. Citrate <=> cis-Aconitate + H2O (R01325, EC 4.2.1.3). Catalysed by aconitate hydratase: ECSF_0697, ECSF_1258; aconitate hydratase 2 / 2-methylisocitrate dehydratase: ECSF_0131.
12. Citrate => (3S)-Citryl-CoA. Reaction R01322. No gene is listed for this step.
13. (3S)-Citryl-CoA => Oxaloacetate + Acetyl-CoA. Reaction R00354. No gene is listed for this step.

## Further reactions
  Acetyl-CoA => Malonyl-CoA. ATP + Acetyl-CoA + HCO3- <=> ADP + Orthophosphate + Malonyl-CoA (R00742, EC 6.4.1.2). Catalysed by acetyl-CoA carboxylase, biotin carboxylase subunit: ECSF_3080; acetyl-CoA carboxylase carboxyl transferase subunit alpha: ECSF_0200; acetyl-CoA carboxylase carboxyl transferase subunit beta: ECSF_2193; acetyl-CoA carboxylase biotin carboxyl carrier protein: ECSF_3079.
  (R)-Methylmalonyl-CoA <=> Succinyl-CoA (R00833, EC 5.4.99.2). Catalysed by methylmalonyl-CoA mutase: ECSF_2710.
  Acetoacetyl-CoA => Acetyl-CoA. 2 Acetyl-CoA <=> CoA + Acetoacetyl-CoA (R00238, EC 2.3.1.9). Catalysed by acetyl-CoA C-acetyltransferase: ECSF_2659, ECSF_2106.
  CO2 => Formate. CO2 + Hydrogen <=> Formate (R12754, EC 1.17.98.5). Catalysed by formate dehydrogenase (hydrogenase) / hydrogen-dependent carbon dioxide reductase: ECSF_3959, ECSF_3958.
  10-Formyltetrahydrofolate => 5,10-Methenyltetrahydrofolate. 5,10-Methenyltetrahydrofolate + H2O <=> 10-Formyltetrahydrofolate + H+ (R01655, EC 3.5.4.9). Catalysed by methylenetetrahydrofolate dehydrogenase (NADP+) / methenyltetrahydrofolate cyclohydrolase: ECSF_0492.
  5,10-Methenyltetrahydrofolate => 5,10-Methylenetetrahydrofolate. 5,10-Methylenetetrahydrofolate + NADP+ <=> 5,10-Methenyltetrahydrofolate + NADPH (R01220, EC 1.5.1.5). Catalysed by methylenetetrahydrofolate dehydrogenase (NADP+) / methenyltetrahydrofolate cyclohydrolase: ECSF_0492.
  5,10-Methylenetetrahydrofolate => 5-Methyltetrahydrofolate. 5-Methyltetrahydrofolate + NAD+ <=> 5,10-Methylenetetrahydrofolate + NADH + H+ (R07168, EC 1.5.1.54). Catalysed by methylenetetrahydrofolate reductase (NADH): ECSF_3803.
  Acetate => Acetyl-CoA. ATP + Acetate + CoA <=> AMP + Diphosphate + Acetyl-CoA (R00235, EC 6.2.1.1). Catalysed by acetyl-CoA synthetase: ECSF_3942.

## Modules complete in this genome
  Phosphate acetyltransferase-acetate kinase pathway, acetyl-CoA => acetate (M00579)
